Glycerophospholipid metabolism in Escherichia coli O104 H4 str 11 02030 (part 2 of 2)
Subsystem of AGORA2 Escherichia coli O104 H4 str 11 02030, a genome-scale metabolic model of Escherichia coli O104 H4 str 11 02030, version 2.01. It holds 205 reactions and 76 genes.

104. anteisoheptadecanoyl-phosphatidylserine decarboxylase, EC 4.1.1.65
   H+ + Phosphatidylserine (14-methyl-hexadecanoyl, anteiso-C17) → CO2 + Phosphatidylethanolamine (14-methyl-hexadecanoyl, anteiso-C17)  (cytosol)
   Genes: BAE56_RS14885

105. isotetradecanoyl-glycerol-3-phosphate O-acyltransferase, EC 2.3.1.15
   Glycerol 3-phosphate + H+ + fa1coa,Iso-C14:0 CoA Isotetradecanoyl-CoA → 1-isotetradecanoyl-sn-glycerol 3-phosphate (12-methyl-tridecanoyl, iso-C14) + CoA  (cytosol)
   Genes: (WP_001272796.1 or BAE56_RS14015) or (BAE56_RS07435 and BAE56_RS12390)

106. isotetradecanoyl-1-acylglycerol-3-phosphate O-acyltransferase, EC 2.3.1.51
   1-isotetradecanoyl-sn-glycerol 3-phosphate (12-methyl-tridecanoyl, iso-C14) + fa1coa,Iso-C14:0 CoA Isotetradecanoyl-CoA → CoA + H+ + 1,2-diisotetradecanoyl-sn-glycerol 3-phosphate (12-methyl-tridecanoyl, iso-C14)  (cytosol)
   Genes: WP_000965703.1 or BAE56_RS07235

107. isotetradecanoyl-phosphatidate cytidylyltransferase, EC 2.7.7.41
   CTP + H+ + 1,2-diisotetradecanoyl-sn-glycerol 3-phosphate (12-methyl-tridecanoyl, iso-C14) → CDP-1,2-diisotetradecanoylglycerol (12-methyl-tridecanoyl, iso-C14) + Diphosphate  (cytosol)
   Genes: BAE56_RS17140 or WP_000922446.1 or BAE56_RS24110

108. isotetradecanoyl-CDPdiacylglycerolsn-glycerol-3-phosphate 3-phosphatidyltransferase, EC 2.7.8.5
   CDP-1,2-diisotetradecanoylglycerol (12-methyl-tridecanoyl, iso-C14) + Glycerol 3-phosphate → CMP + H+ + Phosphatidylglycerophosphate (12-methyltridecanoyl, iso-C14)  (cytosol)
   Genes: BAE56_RS24105 or WP_001160187.1 or BAE56_RS00815

109. isotetradecanoyl-Phosphatidylglycerophosphate phosphohydrolase, EC 3.1.3.27
   H2O + Phosphatidylglycerophosphate (12-methyltridecanoyl, iso-C14) → Phosphatidylglycerol (12-methyltridecanoyl, iso-C14) + phosphate  (cytosol)
   Genes: (WP_000154044.1 or BAE56_RS18470) or (WP_001256538.1 or BAE56_RS23595)

110. isotetradecanoyl-CDPdiacylglycerol-serine O-phosphatidyltransferase, EC 2.7.8.8
   CDP-1,2-diisotetradecanoylglycerol (12-methyl-tridecanoyl, iso-C14) + L-serine → CMP + H+ + Phosphatidylserine (12-methyl-tridecanoyl, iso-C14)  (cytosol)
   Genes: BAE56_RS04530

111. isotetradecanoyl-phosphatidylserine decarboxylase, EC 4.1.1.65
   H+ + Phosphatidylserine (12-methyl-tridecanoyl, iso-C14) → CO2 + Phosphatidylethanolamine (12-methyl-tridecanoyl, iso-C14)  (cytosol)
   Genes: BAE56_RS14885

112. isopentadecanoyl-glycerol-3-phosphate O-acyltransferase, EC 2.3.1.15
   Glycerol 3-phosphate + H+ + fa3coa,Iso-C15:0 CoA Isopentadecanoyl-CoA → 1-isopentadecanoyl-sn-glycerol 3-phosphate (13-methyl-tetradecanoyl, iso-C15) + CoA  (cytosol)
   Genes: (BAE56_RS14015 or WP_001272796.1) or (BAE56_RS12390 and BAE56_RS07435)

113. isopentadecanoyl-1-acylglycerol-3-phosphate O-acyltransferase, EC 2.3.1.51
   1-isopentadecanoyl-sn-glycerol 3-phosphate (13-methyl-tetradecanoyl, iso-C15) + fa3coa,Iso-C15:0 CoA Isopentadecanoyl-CoA → CoA + H+ + 1,2-diisopentadecanoyl-sn-glycerol 3-phosphate (13-methyl-tetradecanoyl, iso-C15)  (cytosol)
   Genes: BAE56_RS07235 or WP_000965703.1

114. isopentadecanoyl-phosphatidate cytidylyltransferase, EC 2.7.7.41
   CTP + H+ + 1,2-diisopentadecanoyl-sn-glycerol 3-phosphate (13-methyl-tetradecanoyl, iso-C15) → CDP-1,2-diisopentadecanoylglycerol (13-methyl-tetradecanoyl, iso-C15) + Diphosphate  (cytosol)
   Genes: BAE56_RS17140 or BAE56_RS24110 or WP_000922446.1

115. isopentadecanoyl-CDPdiacylglycerolsn-glycerol-3-phosphate 3-phosphatidyltransferase, EC 2.7.8.5
   CDP-1,2-diisopentadecanoylglycerol (13-methyl-tetradecanoyl, iso-C15) + Glycerol 3-phosphate → CMP + H+ + Phosphatidylglycerophosphate (13-methyltetradecanoyl, iso-C15)  (cytosol)
   Genes: BAE56_RS00815 or WP_001160187.1 or BAE56_RS24105

116. isopentadecanoyl-Phosphatidylglycerophosphate phosphohydrolase, EC 3.1.3.27
   H2O + Phosphatidylglycerophosphate (13-methyltetradecanoyl, iso-C15) → Phosphatidylglycerol (13-methyltetradecanoyl, iso-C15) + phosphate  (cytosol)
   Genes: (WP_000154044.1 or BAE56_RS18470) or (WP_001256538.1 or BAE56_RS23595)

117. isopentadecanoyl-CDPdiacylglycerol-serine O-phosphatidyltransferase, EC 2.7.8.8
   CDP-1,2-diisopentadecanoylglycerol (13-methyl-tetradecanoyl, iso-C15) + L-serine → CMP + H+ + Phosphatidylserine (13-methyl-tetradecanoyl, iso-C15)  (cytosol)
   Genes: BAE56_RS04530

118. isopentadecanoyl-phosphatidylserine decarboxylase, EC 4.1.1.65
   H+ + Phosphatidylserine (13-methyl-tetradecanoyl, iso-C15) → CO2 + Phosphatidylethanolamine (13-methyl-tetradecanoyl, iso-C15)  (cytosol)
   Genes: BAE56_RS14885

119. isohexadecanoyl-glycerol-3-phosphate O-acyltransferase, EC 2.3.1.15
   Glycerol 3-phosphate + H+ + fa6coa,Iso-C16:0 CoA Isohexadecanoyl-CoA → 1-isohexadecanoyl-sn-glycerol 3-phosphate (14-methyl-pentadecanoyl, iso-C16) + CoA  (cytosol)
   Genes: (WP_001272796.1 or BAE56_RS14015) or (BAE56_RS12390 and BAE56_RS07435)

120. isohexadecanoyl-1-acylglycerol-3-phosphate O-acyltransferase, EC 2.3.1.51
   1-isohexadecanoyl-sn-glycerol 3-phosphate (14-methyl-pentadecanoyl, iso-C16) + fa6coa,Iso-C16:0 CoA Isohexadecanoyl-CoA → CoA + H+ + 1,2-diisohexadecanoyl-sn-glycerol 3-phosphate (14-methyl-pentadecanoyl, iso-C16)  (cytosol)
   Genes: BAE56_RS07235 or WP_000965703.1

121. isohexadecanoyl-phosphatidate cytidylyltransferase, EC 2.7.7.41
   CTP + H+ + 1,2-diisohexadecanoyl-sn-glycerol 3-phosphate (14-methyl-pentadecanoyl, iso-C16) → CDP-1,2-diisohexadecanoylglycerol (14-methyl-pentadecanoyl, iso-C16) + Diphosphate  (cytosol)
   Genes: BAE56_RS24110 or WP_000922446.1 or BAE56_RS17140

122. isohexadecanoyl-CDPdiacylglycerolsn-glycerol-3-phosphate 3-phosphatidyltransferase, EC 2.7.8.5
   CDP-1,2-diisohexadecanoylglycerol (14-methyl-pentadecanoyl, iso-C16) + Glycerol 3-phosphate → CMP + H+ + Phosphatidylglycerophosphate (14-methylpentadecanoyl, iso-C16)  (cytosol)
   Genes: BAE56_RS24105 or WP_001160187.1 or BAE56_RS00815

123. isohexadecanoyl-Phosphatidylglycerophosphate phosphohydrolase, EC 3.1.3.27
   H2O + Phosphatidylglycerophosphate (14-methylpentadecanoyl, iso-C16) → Phosphatidylglycerol (14-methylpentadecanoyl, iso-C16) + phosphate  (cytosol)
   Genes: (WP_000154044.1 or BAE56_RS18470) or (WP_001256538.1 or BAE56_RS23595)

124. isohexadecanoyl-CDPdiacylglycerol-serine O-phosphatidyltransferase, EC 2.7.8.8
   CDP-1,2-diisohexadecanoylglycerol (14-methyl-pentadecanoyl, iso-C16) + L-serine → CMP + H+ + Phosphatidylserine (14-methyl-pentadecanoyl, iso-C16)  (cytosol)
   Genes: BAE56_RS04530

125. isohexadecanoyl-phosphatidylserine decarboxylase, EC 4.1.1.65
   H+ + Phosphatidylserine (14-methyl-pentadecanoyl, iso-C16) → CO2 + Phosphatidylethanolamine (14-methyl-pentadecanoyl, iso-C16)  (cytosol)
   Genes: BAE56_RS14885

126. isoheptadecanoyl-glycerol-3-phosphate O-acyltransferase, EC 2.3.1.15
   Glycerol 3-phosphate + fa11coa, Iso-C17:0 CoA Isoheptadecanoyl-CoA → 1-isoheptadecanoyl-sn-glycerol 3-phosphate (15-methyl-hexadecanoyl, iso-C17) + CoA  (cytosol)
   Genes: (BAE56_RS14015 or WP_001272796.1) or (BAE56_RS07435 and BAE56_RS12390)

127. isoheptadecanoyl-1-acylglycerol-3-phosphate O-acyltransferase, EC 2.3.1.51
   1-isoheptadecanoyl-sn-glycerol 3-phosphate (15-methyl-hexadecanoyl, iso-C17) + fa11coa, Iso-C17:0 CoA Isoheptadecanoyl-CoA → CoA + 1,2-diisoheptadecanoyl-sn-glycerol 3-phosphate (15-methyl-hexadecanoyl, iso-C17)  (cytosol)
   Genes: WP_000965703.1 or BAE56_RS07235

128. isoheptadecanoyl-phosphatidate cytidylyltransferase, EC 2.7.7.41
   CTP + H+ + 1,2-diisoheptadecanoyl-sn-glycerol 3-phosphate (15-methyl-hexadecanoyl, iso-C17) → CDP-1,2-diisoheptadecanoylglycerol (15-methyl-hexadecanoyl, iso-C17) + Diphosphate  (cytosol)
   Genes: BAE56_RS24110 or WP_000922446.1 or BAE56_RS17140

129. isoheptadecanoyl-CDPdiacylglycerolsn-glycerol-3-phosphate 3-phosphatidyltransferase, EC 2.7.8.5
   CDP-1,2-diisoheptadecanoylglycerol (15-methyl-hexadecanoyl, iso-C17) + Glycerol 3-phosphate → CMP + H+ + Phosphatidylglycerophosphate (15-methyl-hexadecanoyl, iso-C17)  (cytosol)
   Genes: BAE56_RS24105 or WP_001160187.1 or BAE56_RS00815

130. isoheptadecanoyl-Phosphatidylglycerophosphate phosphohydrolase, EC 3.1.3.27
   H2O + Phosphatidylglycerophosphate (15-methyl-hexadecanoyl, iso-C17) → Phosphatidylglycerol (15-methyl-hexadecanoyl, iso-C17) + phosphate  (cytosol)
   Genes: (WP_000154044.1 or BAE56_RS18470) or (BAE56_RS23595 or WP_001256538.1)

131. isoheptadecanoyl-CDPdiacylglycerol-serine O-phosphatidyltransferase, EC 2.7.8.8
   CDP-1,2-diisoheptadecanoylglycerol (15-methyl-hexadecanoyl, iso-C17) + L-serine → CMP + H+ + Phosphatidylserine (15-methyl-hexadecanoyl, iso-C17)  (cytosol)
   Genes: BAE56_RS04530

132. isoheptadecanoyl-phosphatidylserine decarboxylase, EC 4.1.1.65
   H+ + Phosphatidylserine (15-methyl-hexadecanoyl, iso-C17) → CO2 + Phosphatidylethanolamine (15-methyl-hexadecanoyl, iso-C17)  (cytosol)
   Genes: BAE56_RS14885

133. Glycerol-3-Phosphate Dehydrogenase (NAD), EC 1.1.1.94
   Glycerol 3-phosphate + NAD+ ⇌ Dihydroxyacetone phosphate + H+ + NADH  (cytosol)
   Genes: BAE56_RS10400 or BAE56_RS10400

134. Alkaline Phosphatase, EC 3.1.3.1
   Dihydroxyacetone phosphate + H2O → glycerone + phosphate  (cytosol)
   Genes: BAE56_RS18290 or WP_001351506.1

135. Acyl-CoA:glycerone-phosphate O-acyltransferase
   Acyl coenzyme A + Dihydroxyacetone phosphate ⇌ 1-acylglycerone 3-phosphate(2-) + CoA + H+  (cytosol)
   Genes: BAE56_RS13840 or WP_001122789.1

136. glycerol-3-phosphate dehydrogenase (NADP), EC 1.1.1.94
   Glycerol 3-phosphate + NADP+ → Dihydroxyacetone phosphate + H+ + NADPH  (cytosol)
   Genes: BAE56_RS10400 or BAE56_RS10400

137. glycerol-3-phosphate dehydrogenase (ubiquinone-8), EC 1.1.99.5
   Glycerol 3-phosphate + Ubiquinone-8 → Dihydroxyacetone phosphate + Ubiquinol-8  (cytosol)
   Genes: WP_000448139.1

138. glycerol-3-phosphate dehydrogenase (menaquinone-8), EC 1.1.99.5
   Glycerol 3-phosphate + Menaquinone 8 → Dihydroxyacetone phosphate + Menaquinol 8  (cytosol)
   Genes: BAE56_RS09230 or ((BAE56_RS02705 or WP_001209921.1) and (BAE56_RS02700 or WP_000857257.1))

139. glycerol-3-phosphate dehydrogenase (demethylmenaquinone-8), EC 1.1.99.5
   2-Demethylmenaquinone 8 + Glycerol 3-phosphate → 2-Demethylmenaquinol 8 + Dihydroxyacetone phosphate  (cytosol)
   Genes: BAE56_RS09230 or ((BAE56_RS02705 or WP_001209921.1) and (BAE56_RS02700 or WP_000857257.1))

140. glycerol 3 phosphate dehydrogenase FAD irreversible
   FAD + Glycerol 3-phosphate → Dihydroxyacetone phosphate + FADH2  (cytosol)
   Genes: (WP_001209921.1 or BAE56_RS02705) or BAE56_RS09230 or (BAE56_RS02700 or WP_000857257.1) or WP_000448139.1

141. Glycerol:NADP+ Oxidoreductase, EC 1.1.1.72
   Glycerol + NADP+ ⇌ D-Glyceraldehyde + H+ + NADPH  (cytosol)
   Genes: WP_001058807.1

142. Phosphatidylserine syntase (n-C14:0), EC 2.7.8.8
   CDP-1,2-ditetradecanoylglycerol + L-serine → CMP + H+ + phosphatidylserine (ditetradecanoyl, n-C14:0)  (cytosol)
   Genes: BAE56_RS04530

143. Phosphatidylserine decarboxylase (n-C14:0), EC 4.1.1.65
   H+ + phosphatidylserine (ditetradecanoyl, n-C14:0) → CO2 + phosphatidylethanolamine (ditetradecanoyl, n-C14:0)  (cytosol)
   Genes: BAE56_RS14885

144. N-Acyl-L-amino-acid amidohydrolase
   N-Acyl-L-amino acid + H2O ⇌ R total + H+ + L-2-Amino acid  (cytosol)
   Genes: WP_001277801.1

145. 6-carboxyhexanoate-CoA ligase, EC 6.2.1.14
   ATP + CoA + Pimelate → AMP + Pimeloyl-CoA + Diphosphate  (cytosol)

146. diacylglycerol kinase (n-C12:0), EC 2.7.1.107
   1,2-Diacyl-sn-glycerol (didodecanoyl, n-C12:0) + ATP → ADP + H+ + 1,2-didodecanoyl-sn-glycerol 3-phosphate  (cytosol)
   Genes: WP_000002907.1 or BAE56_RS14020

147. diacylglycerol kinase (n-C14:0), EC 2.7.1.107
   1,2-Diacyl-sn-glycerol (ditetradecanoyl, n-C14:0) + ATP → ADP + H+ + 1,2-ditetradecanoyl-sn-glycerol 3-phosphate  (cytosol)
   Genes: WP_000002907.1 or BAE56_RS14020

148. diacylglycerol kinase (n-C14:1), EC 2.7.1.107
   1,2-Diacyl-sn-glycerol (ditetradec-7-enoyl, n-C14:1) + ATP → ADP + H+ + 1,2-ditetradec-7-enoyl-sn-glycerol 3-phosphate  (cytosol)
   Genes: WP_000002907.1 or BAE56_RS14020

149. diacylglycerol kinase (n-C16:0), EC 2.7.1.107
   1,2-Diacyl-sn-glycerol (dihexadecanoyl, n-C16:0) + ATP → ADP + H+ + 1,2-dihexadecanoyl-sn-glycerol 3-phosphate  (cytosol)
   Genes: WP_000002907.1 or BAE56_RS14020

150. diacylglycerol kinase (n-C16:1), EC 2.7.1.107
   1,2-Diacyl-sn-glycerol (dihexadec-9-enoyl, n-C16:1) + ATP → ADP + H+ + 1,2-dihexadec-9-enoyl-sn-glycerol 3-phosphate  (cytosol)
   Genes: BAE56_RS14020 or WP_000002907.1

151. diacylglycerol kinase (n-C18:0), EC 2.7.1.107
   1,2-Diacyl-sn-glycerol (dioctadecanoyl, n-C18:0) + ATP → ADP + H+ + 1,2-dioctadecanoyl-sn-glycerol 3-phosphate  (cytosol)
   Genes: WP_000002907.1 or BAE56_RS14020

152. diacylglycerol kinase (n-C18:1), EC 2.7.1.107
   1,2-Diacyl-sn-glycerol (dioctadec-11-enoyl, n-C18:1) + ATP → ADP + H+ + 1,2-dioctadec-11-enoyl-sn-glycerol 3-phosphate  (cytosol)
   Genes: BAE56_RS14020 or WP_000002907.1

153. Ethanolamine-Phosphate Cytidylyltransferase, EC 2.7.7.14
   (2-Aminoethyl)phosphonate + CTP + H+ → CMP-2-aminoethylphosphonate + Diphosphate  (cytosol)
   Genes: BAE56_RS19510

154. Glycerophosphodiester Phosphodiesterase (Glycerophosphocholine), EC 3.1.4.2, 3.1.4.46
   sn-Glycero-3-phosphocholine + H2O → Choline + Glycerol 3-phosphate + H+  (cytosol)
   Genes: (WP_000073609.1 or WP_000779084.1 or BAE56_RS09345) or BAE56_RS02690

155. Choline dehydrogenase (NADP)
   Choline + NADP+ ⇌ betaine aldehyde + H+ + NADPH  (cytosol)
   Genes: BAE56_RS28805 or BAE56_RS18030 or BAE56_RS10280 or BAE56_RS13090 or WP_001386983.1 or WP_000061766.1 or BAE56_RS15445 or WP_000737352.1 or BAE56_RS19935 or BAE56_RS24895

156. Phosphatidylcholine:Sterol O-Acyltransferase, EC 2.3.1.43
   cholesterol + Phosphatidylcholine → lysophosphatidylcholine + cholesterol ester  (cytosol)
   Genes: WP_000118840.1 or BAE56_RS20980 or WP_000524972.1

157. Lysolecithin 2,3-acylmutase
   2-Acyl-Sn-Glycero-3-Phosphocholine ⇌ lysophosphatidylcholine  (cytosol)
   Genes: BAE56_RS08045 or WP_000071141.1

158. anteisoheptadecanoyl-Diacylglycerol kinase, EC 2.7.1.107
   1,2-Dianteisoheptadecanoyl-sn-glycerol + ATP → ADP + H+ + 1,2-dianteisoheptadecanoyl-sn-glycerol 3-phosphate (14-methyl-hexadecanoyl, anteiso-C17)  (cytosol)
   Genes: BAE56_RS14020 or WP_000002907.1

159. anteisopentadecanoyl-Diacylglycerol kinase, EC 2.7.1.107
   1,2-Dianteisopentadecanoyl-sn-glycerol + ATP → ADP + H+ + 1,2-dianteisopentadecanoyl-sn-glycerol 3-phosphate (12-methyl-tetradecanoyl, anteiso-C15)  (cytosol)
   Genes: BAE56_RS14020 or WP_000002907.1

160. isoheptadecanoyl-Diacylglycerol kinase, EC 2.7.1.107
   1,2-Diisoheptadecanoyl-sn-glycerol + ATP → ADP + H+ + 1,2-diisoheptadecanoyl-sn-glycerol 3-phosphate (15-methyl-hexadecanoyl, iso-C17)  (cytosol)
   Genes: BAE56_RS14020 or WP_000002907.1

161. isohexadecanoyl-Diacylglycerol kinase, EC 2.7.1.107
   1,2-Diisohexadecanoyl-sn-glycerol + ATP → ADP + H+ + 1,2-diisohexadecanoyl-sn-glycerol 3-phosphate (14-methyl-pentadecanoyl, iso-C16)  (cytosol)
   Genes: BAE56_RS14020 or WP_000002907.1

162. isopentadecanoyl-Diacylglycerol kinase, EC 2.7.1.107
   1,2-Diisopentadecanoyl-sn-glycerol + ATP → ADP + H+ + 1,2-diisopentadecanoyl-sn-glycerol 3-phosphate (13-methyl-tetradecanoyl, iso-C15)  (cytosol)
   Genes: WP_000002907.1 or BAE56_RS14020

163. isotetradecanoyl-Diacylglycerol kinase, EC 2.7.1.107
   1,2-Diisotetradecanoyl-sn-glycerol + ATP → ADP + H+ + 1,2-diisotetradecanoyl-sn-glycerol 3-phosphate (12-methyl-tridecanoyl, iso-C14)  (cytosol)
   Genes: WP_000002907.1 or BAE56_RS14020

164. Lysophospholipase L1 (2-acylglycerophosphoethanolamine, n-C12:0), EC 3.1.1.5
   1-Acyl-sn-glycero-3-phosphoethanolamine (n-C12:0) + H2O → laurate + sn-Glycero-3-phosphoethanolamine + H+  (cytosol)
   Genes: WP_000487654.1 or BAE56_RS11860

165. Glycerophosphodiester phosphodiesterase (Glycerophosphoethanolamine), EC 3.1.4.46
   sn-Glycero-3-phosphoethanolamine + H2O → Ethanolamine + Glycerol 3-phosphate + H+  (cytosol)
   Genes: (WP_000073609.1 or BAE56_RS09345 or WP_000779084.1) or BAE56_RS02690

166. Lysophospholipase L1 (2-acylglycerophosphoethanolamine, n-C14:0), EC 3.1.1.5
   1-Acyl-sn-glycero-3-phosphoethanolamine (n-C14:0) + H2O → sn-Glycero-3-phosphoethanolamine + H+ + tetradecanoate (n-C14:0)  (cytosol)
   Genes: WP_000487654.1 or BAE56_RS11860

167. Lysophospholipase L1 (2-acylglycerophosphoethanolamine, n-C14:1), EC 3.1.1.5
   1-Acyl-sn-glycero-3-phosphoethanolamine (n-C14:1) + H2O → sn-Glycero-3-phosphoethanolamine + H+ + tetradecenoate (n-C14:1)  (cytosol)
   Genes: BAE56_RS11860 or WP_000487654.1

168. Lysophospholipase L1 (2-acylglycerophosphoethanolamine, n-C16:0), EC 3.1.1.5
   1-Acyl-sn-glycero-3-phosphoethanolamine (n-C16:0) + H2O → sn-Glycero-3-phosphoethanolamine + H+ + Hexadecanoate (n-C16:0)  (cytosol)
   Genes: WP_000487654.1 or BAE56_RS11860

169. Lysophospholipase L1 (2-acylglycerophosphoethanolamine, n-C16:1), EC 3.1.1.5
   1-Acyl-sn-glycero-3-phosphoethanolamine (n-C16:1) + H2O → sn-Glycero-3-phosphoethanolamine + H+ + Hexadecenoate (n-C16:1)  (cytosol)
   Genes: WP_000487654.1 or BAE56_RS11860

170. Lysophospholipase L1 (2-acylglycerophosphoethanolamine, n-C18:0), EC 3.1.1.5
   1-Acyl-sn-glycero-3-phosphoethanolamine (n-C18:0) + H2O → sn-Glycero-3-phosphoethanolamine + H+ + octadecanoate (n-C18:0)  (cytosol)
   Genes: WP_000487654.1 or BAE56_RS11860

171. Lysophospholipase L1 (2-acylglycerophosphoethanolamine, n-C18:1), EC 3.1.1.5
   1-Acyl-sn-glycero-3-phosphoethanolamine (n-C18:1) + H2O → sn-Glycero-3-phosphoethanolamine + H+ + octadecenoate (n-C18:1)  (cytosol)
   Genes: BAE56_RS11860 or WP_000487654.1

172. Lysophospholipase L1 (2-acylglycerophosphoglycerol, n-C12:0), EC 3.1.1.5
   1-Acyl-sn-glycero-3-phosphoglycerol (n-C12:0) + H2O → laurate + Glycerophosphoglycerol + H+  (cytosol)
   Genes: WP_000487654.1 or BAE56_RS11860

173. Glycerophosphodiester phosphodiesterase (Glycerophosphoglycerol), EC 3.1.4.46
   Glycerophosphoglycerol + H2O → Glycerol 3-phosphate + Glycerol + H+  (cytosol)
   Genes: (WP_000779084.1 or BAE56_RS09345 or WP_000073609.1) or BAE56_RS02690

174. Lysophospholipase L1 (2-acylglycerophosphoglycerol, n-C14:0), EC 3.1.1.5
   1-Acyl-sn-glycero-3-phosphoglycerol (n-C14:0) + H2O → Glycerophosphoglycerol + H+ + tetradecanoate (n-C14:0)  (cytosol)
   Genes: BAE56_RS11860 or WP_000487654.1

175. Lysophospholipase L1 (2-acylglycerophosphoglycerol, n-C14:1), EC 3.1.1.5
   1-Acyl-sn-glycero-3-phosphoglycerol (n-C14:1) + H2O → Glycerophosphoglycerol + H+ + tetradecenoate (n-C14:1)  (cytosol)
   Genes: BAE56_RS11860 or WP_000487654.1

176. Lysophospholipase L1 (2-acylglycerophosphoglycerol, n-C16:0), EC 3.1.1.5
   1-Acyl-sn-glycero-3-phosphoglycerol (n-C16:0) + H2O → Glycerophosphoglycerol + H+ + Hexadecanoate (n-C16:0)  (cytosol)
   Genes: WP_000487654.1 or BAE56_RS11860

177. Lysophospholipase L1 (2-acylglycerophosphoglycerol, n-C16:1), EC 3.1.1.5
   1-Acyl-sn-glycero-3-phosphoglycerol (n-C16:1) + H2O → Glycerophosphoglycerol + H+ + Hexadecenoate (n-C16:1)  (cytosol)
   Genes: WP_000487654.1 or BAE56_RS11860

178. Lysophospholipase L1 (2-acylglycerophosphoglycerol, n-C18:0), EC 3.1.1.5
   1-Acyl-sn-glycero-3-phosphoglycerol (n-C18:0) + H2O → Glycerophosphoglycerol + H+ + octadecanoate (n-C18:0)  (cytosol)
   Genes: WP_000487654.1 or BAE56_RS11860

179. Lysophospholipase L1 (2-acylglycerophosphoglycerol, n-C18:1), EC 3.1.1.5
   1-Acyl-sn-glycero-3-phosphoglycerol (n-C18:1) + H2O → Glycerophosphoglycerol + H+ + octadecenoate (n-C18:1)  (cytosol)
   Genes: BAE56_RS11860 or WP_000487654.1

180. Lysophospholipase L2 (2-acylglycerophosphotidate, n-C12:0), EC 3.1.1.5
   2-dodecanoyl-sn-glycerol 3-phosphate + H2O → laurate + Glycerol 3-phosphate + 2 H+  (cytosol)
   Genes: BAE56_RS11860 or WP_000487654.1

181. Lysophospholipase L2 (2-acylglycerophosphotidate, n-C14:0), EC 3.1.1.5
   2-tetradecanoyl-sn-glycerol 3-phosphate + H2O → Glycerol 3-phosphate + 2 H+ + tetradecanoate (n-C14:0)  (cytosol)
   Genes: BAE56_RS11860 or WP_000487654.1

182. Lysophospholipase L2 (2-acylglycerophosphotidate, n-C14:1), EC 3.1.1.5
   2-tetradec-7-enoyl-sn-glycerol 3-phosphate + H2O → Glycerol 3-phosphate + 2 H+ + tetradecenoate (n-C14:1)  (cytosol)
   Genes: WP_000487654.1 or BAE56_RS11860

183. Lysophospholipase L2 (2-acylglycerophosphotidate, n-C16:0), EC 3.1.1.5
   2-hexadecanoyl-sn-glycerol 3-phosphate + H2O → Glycerol 3-phosphate + 2 H+ + Hexadecanoate (n-C16:0)  (cytosol)
   Genes: WP_000487654.1 or BAE56_RS11860

184. Lysophospholipase L2 (2-acylglycerophosphotidate, n-C16:1), EC 3.1.1.5
   2-hexadec-9-enoyl-sn-glycerol 3-phosphate + H2O → Glycerol 3-phosphate + 2 H+ + Hexadecenoate (n-C16:1)  (cytosol)
   Genes: WP_000487654.1 or BAE56_RS11860

185. Lysophospholipase L2 (2-acylglycerophosphotidate, n-C18:0), EC 3.1.1.5
   2-octadecanoyl-sn-glycerol 3-phosphate + H2O → Glycerol 3-phosphate + 2 H+ + octadecanoate (n-C18:0)  (cytosol)
   Genes: BAE56_RS11860 or WP_000487654.1

186. Lysophospholipase L2 (2-acylglycerophosphotidate, n-C18:1), EC 3.1.1.5
   2-octadec-11-enoyl-sn-glycerol 3-phosphate + H2O → Glycerol 3-phosphate + 2 H+ + octadecenoate (n-C18:1)  (cytosol)
   Genes: BAE56_RS11860 or WP_000487654.1

187. Lysophospholipase L2 (2-acylglycerophosphoethanolamine, n-C12:0), EC 3.1.1.5
   2-Acyl-sn-glycero-3-phosphoethanolamine (n-C12:0) + H2O → laurate + sn-Glycero-3-phosphoethanolamine + H+  (cytosol)
   Genes: WP_000487654.1 or BAE56_RS11860

188. Lysophospholipase L2 (2-acylglycerophosphoethanolamine, n-C14:0), EC 3.1.1.5
   2-Acyl-sn-glycero-3-phosphoethanolamine (n-C14:0) + H2O → sn-Glycero-3-phosphoethanolamine + H+ + tetradecanoate (n-C14:0)  (cytosol)
   Genes: BAE56_RS11860 or WP_000487654.1

189. Lysophospholipase L2 (2-acylglycerophosphoethanolamine, n-C14:1), EC 3.1.1.5
   2-Acyl-sn-glycero-3-phosphoethanolamine (n-C14:1) + H2O → sn-Glycero-3-phosphoethanolamine + H+ + tetradecenoate (n-C14:1)  (cytosol)
   Genes: WP_000487654.1 or BAE56_RS11860

190. Lysophospholipase L2 (2-acylglycerophosphoethanolamine, n-C16:0), EC 3.1.1.5
   2-Acyl-sn-glycero-3-phosphoethanolamine (n-C16:0) + H2O → sn-Glycero-3-phosphoethanolamine + H+ + Hexadecanoate (n-C16:0)  (cytosol)
   Genes: BAE56_RS11860 or WP_000487654.1

191. Lysophospholipase L2 (2-acylglycerophosphoethanolamine, n-C16:1), EC 3.1.1.5
   2-Acyl-sn-glycero-3-phosphoethanolamine (n-C16:1) + H2O → sn-Glycero-3-phosphoethanolamine + H+ + Hexadecenoate (n-C16:1)  (cytosol)
   Genes: WP_000487654.1 or BAE56_RS11860

192. Lysophospholipase L2 (2-acylglycerophosphoethanolamine, n-C18:0), EC 3.1.1.5
   2-Acyl-sn-glycero-3-phosphoethanolamine (n-C18:0) + H2O → sn-Glycero-3-phosphoethanolamine + H+ + octadecanoate (n-C18:0)  (cytosol)
   Genes: WP_000487654.1 or BAE56_RS11860

193. Lysophospholipase L2 (2-acylglycerophosphoethanolamine, n-C18:1), EC 3.1.1.5
   2-Acyl-sn-glycero-3-phosphoethanolamine (n-C18:1) + H2O → sn-Glycero-3-phosphoethanolamine + H+ + octadecenoate (n-C18:1)  (cytosol)
   Genes: WP_000487654.1 or BAE56_RS11860

194. Lysophospholipase L2 (2-acylglycerophosphoglycerol, n-C12:0), EC 3.1.1.5
   2-Acyl-sn-glycero-3-phosphoglycerol (n-C12:0) + H2O → laurate + Glycerophosphoglycerol + H+  (cytosol)
   Genes: WP_000487654.1 or BAE56_RS11860

195. Lysophospholipase L2 (2-acylglycerophosphoglycerol, n-C14:0), EC 3.1.1.5
   2-Acyl-sn-glycero-3-phosphoglycerol (n-C14:0) + H2O → Glycerophosphoglycerol + H+ + tetradecanoate (n-C14:0)  (cytosol)
   Genes: BAE56_RS11860 or WP_000487654.1

196. Lysophospholipase L2 (2-acylglycerophosphoglycerol, n-C14:1), EC 3.1.1.5
   2-Acyl-sn-glycero-3-phosphoglycerol (n-C14:1) + H2O → Glycerophosphoglycerol + H+ + tetradecenoate (n-C14:1)  (cytosol)
   Genes: WP_000487654.1 or BAE56_RS11860

197. Lysophospholipase L2 (2-acylglycerophosphoglycerol, n-C16:0), EC 3.1.1.5
   2-Acyl-sn-glycero-3-phosphoglycerol (n-C16:0) + H2O → Glycerophosphoglycerol + H+ + Hexadecanoate (n-C16:0)  (cytosol)
   Genes: WP_000487654.1 or BAE56_RS11860

198. Lysophospholipase L2 (2-acylglycerophosphoglycerol, n-C16:1), EC 3.1.1.5
   2-Acyl-sn-glycero-3-phosphoglycerol (n-C16:1) + H2O → Glycerophosphoglycerol + H+ + Hexadecenoate (n-C16:1)  (cytosol)
   Genes: BAE56_RS11860 or WP_000487654.1

199. Lysophospholipase L2 (2-acylglycerophosphoglycerol, n-C18:0), EC 3.1.1.5
   2-Acyl-sn-glycero-3-phosphoglycerol (n-C18:0) + H2O → Glycerophosphoglycerol + H+ + octadecanoate (n-C18:0)  (cytosol)
   Genes: BAE56_RS11860 or WP_000487654.1

200. Lysophospholipase L2 (2-acylglycerophosphoglycerol, n-C18:1), EC 3.1.1.5
   2-Acyl-sn-glycero-3-phosphoglycerol (n-C18:1) + H2O → Glycerophosphoglycerol + H+ + octadecenoate (n-C18:1)  (cytosol)
   Genes: WP_000487654.1 or BAE56_RS11860

201. Serine-phosphoethanolamine ethanolaminephosphohydrolase
   H2O + Serine phosphoethanolamine ⇌ O-phosphonatoethanaminium(1-) + H+ + L-serine  (cytosol)
   Genes: BAE56_RS07290

202. Phosphoethanolamine Cytidyltransferase, EC 2.7.7.14
   CTP + O-phosphonatoethanaminium(1-) + H+ → CDP-ethanolamine(1-) + Diphosphate  (cytosol)
   Genes: BAE56_RS19510

203. Alkyl Acylglycerol Phosphoethanolamine Transferase
   1-alkyl 2-acylglycerol + CDP-ethanolamine(1-) + H+ → 1-alkyl 2-acylglycerol 3-phosphoethanolamine + CMP + H2O  (cytosol)
   Genes: WP_000964131.1 or BAE56_RS16705

204. S-Adenosyl-L-Methionine:Ethanolamine-Phosphate N-Methyltransferase, EC 2.1.1.103
   S-Adenosyl-L-methionine + O-phosphonatoethanaminium(1-) ⇌ N-methylethanolaminium phosphate(1-) + S-Adenosyl-L-homocysteine + H+  (cytosol)
   Genes: WP_000139040.1

205. CTP:N-methylethanolamine-phosphate cytidylyltransferase
   N-methylethanolaminium phosphate(1-) + CTP + H+ ⇌ CDP-N-methylethanolamine + Diphosphate  (cytosol)
   Genes: BAE56_RS05270 or WP_000246138.1